SRR9206197.asm1 (Gibbons-Lab/2021_microbiome_course_data): Inositol phosphate metabolism
Organism: an organism or community that the file does not name
3 reactions and 3 genes.
The model file names no subsystems; reactions are grouped by the subsystem or pathway that their identifiers have in BiGG, VMH, KEGG or MetaCyc, so a group may be only a fragment of its pathway.

reaction | equation | compartment | EC | gene rule | PMID
Myo Inositol 1 phosphate synthase | D-Glucose 6-phosphate => 1D-myo-Inositol 1-phosphate | cytosol | 5.5.1.4 | k141_120_15 or k141_91_18 | -
1D-myo-inositol-3-phosphate lyase (isomerizing) | D-Glucose 6-phosphate <=> 1D-myo-Inositol 3-phosphate | cytosol | 5.5.1.4 | k141_120_15 | -
1D-myo-Inositol 3-phosphate phosphohydrolase | H2O + 1D-myo-Inositol 3-phosphate => Myo-Inositol + Phosphate | cytosol | 3.1.3.25 | k141_109_42 | -

Genes: k141_120_15, k141_91_18, k141_109_42